One subsystem of iMK_draft04 (jdtibochab/sensitivityAnalysis), a genome-scale metabolic model of an organism or community that the file does not name: 1056 reactions and 4 genes (part 3 of 12).
The model file names no subsystems; reactions are grouped by the subsystem or pathway that their identifiers have in BiGG, VMH, KEGG or MetaCyc, so a group may be only a fragment of its pathway.

183. Phospholipid: diacylglycerol acyltransferase (18:2(9Z,12Z)/20:5(5Z,8Z,11Z,14Z,17Z)/18:3(6Z,9Z,12Z))
   1,2-Diacyl-sn-glycerol(18:2(9Z,12Z)/20:5(5Z,8Z,11Z,14Z,17Z)) + Phosphatidylcholine(20:5(5Z,8Z,11Z,14Z,17Z)/18:3(6Z,9Z,12Z)) -> 1-20:5(5Z,8Z,11Z,14Z,17Z)-2-lysophosphatidylcholine + Triacylglycerol (18:2(9Z,12Z)/20:5(5Z,8Z,11Z,14Z,17Z)/18:3(6Z,9Z,12Z))  (cytosol)
   Genes: CylT024712-RA or CylT028751-RA
   Note: Reaction included by getModelFromHomology

184. Phospholipid: diacylglycerol acyltransferase (18:2(9Z,12Z)/20:5(5Z,8Z,11Z,14Z,17Z)/18:3(6Z,9Z,12Z))
   1,2-Diacyl-sn-glycerol(18:2(9Z,12Z)/20:5(5Z,8Z,11Z,14Z,17Z)) + Phosphatidylcholine(22:6(4Z,7Z,10Z,13Z,16Z,19Z)/18:3(6Z,9Z,12Z)) -> 1-22:6(4Z,7Z,10Z,13Z,16Z,19Z)-2-lysophosphatidylcholine + Triacylglycerol (18:2(9Z,12Z)/20:5(5Z,8Z,11Z,14Z,17Z)/18:3(6Z,9Z,12Z))  (cytosol)
   Genes: CylT024712-RA or CylT028751-RA
   Note: Reaction included by getModelFromHomology

185. Phospholipid: diacylglycerol acyltransferase (18:2(9Z,12Z)/20:5(5Z,8Z,11Z,14Z,17Z)/18:3(6Z,9Z,12Z))
   1,2-Diacyl-sn-glycerol(18:2(9Z,12Z)/20:5(5Z,8Z,11Z,14Z,17Z)) + Phosphatidylethanolamine(14:0/18:3(6Z,9Z,12Z)) -> 1-Acyl-sn-glycero-3-phosphoethanolamine (n-C14:0) + Triacylglycerol (18:2(9Z,12Z)/20:5(5Z,8Z,11Z,14Z,17Z)/18:3(6Z,9Z,12Z))  (cytosol)
   Genes: CylT024712-RA or CylT028751-RA
   Note: Reaction included by getModelFromHomology

186. Phospholipid: diacylglycerol acyltransferase (18:2(9Z,12Z)/20:5(5Z,8Z,11Z,14Z,17Z)/18:3(6Z,9Z,12Z))
   1,2-Diacyl-sn-glycerol(18:2(9Z,12Z)/20:5(5Z,8Z,11Z,14Z,17Z)) + Phosphatidylethanolamine(16:0/18:3(6Z,9Z,12Z)) -> 1-Acyl-sn-glycero-3-phosphoethanolamine (n-C16:0) + Triacylglycerol (18:2(9Z,12Z)/20:5(5Z,8Z,11Z,14Z,17Z)/18:3(6Z,9Z,12Z))  (cytosol)
   Genes: CylT024712-RA or CylT028751-RA
   Note: Reaction included by getModelFromHomology

187. Phospholipid: diacylglycerol acyltransferase (18:2(9Z,12Z)/20:5(5Z,8Z,11Z,14Z,17Z)/18:3(6Z,9Z,12Z))
   1,2-Diacyl-sn-glycerol(18:2(9Z,12Z)/20:5(5Z,8Z,11Z,14Z,17Z)) + Phosphatidylethanolamine(16:1(9Z)/18:3(6Z,9Z,12Z)) -> 1-Acyl-sn-glycero-3-phosphoethanolamine (n-C16:1) + Triacylglycerol (18:2(9Z,12Z)/20:5(5Z,8Z,11Z,14Z,17Z)/18:3(6Z,9Z,12Z))  (cytosol)
   Genes: CylT024712-RA or CylT028751-RA
   Note: Reaction included by getModelFromHomology

188. Phospholipid: diacylglycerol acyltransferase (18:2(9Z,12Z)/20:5(5Z,8Z,11Z,14Z,17Z)/18:3(6Z,9Z,12Z))
   1,2-Diacyl-sn-glycerol(18:2(9Z,12Z)/20:5(5Z,8Z,11Z,14Z,17Z)) + Phosphatidylethanolamine(18:0/18:3(6Z,9Z,12Z)) -> 1-Acyl-sn-glycero-3-phosphoethanolamine (n-C18:0) + Triacylglycerol (18:2(9Z,12Z)/20:5(5Z,8Z,11Z,14Z,17Z)/18:3(6Z,9Z,12Z))  (cytosol)
   Genes: CylT024712-RA or CylT028751-RA
   Note: Reaction included by getModelFromHomology

189. Phospholipid: diacylglycerol acyltransferase (18:2(9Z,12Z)/20:5(5Z,8Z,11Z,14Z,17Z)/18:3(6Z,9Z,12Z))
   1,2-Diacyl-sn-glycerol(18:2(9Z,12Z)/20:5(5Z,8Z,11Z,14Z,17Z)) + Phosphatidylethanolamine(18:2(9Z,12Z)/18:3(6Z,9Z,12Z)) -> 1-18:2(9Z,12Z)-2-lysophosphatidylethanolamine + Triacylglycerol (18:2(9Z,12Z)/20:5(5Z,8Z,11Z,14Z,17Z)/18:3(6Z,9Z,12Z))  (cytosol)
   Genes: CylT024712-RA or CylT028751-RA
   Note: Reaction included by getModelFromHomology

190. Phospholipid: diacylglycerol acyltransferase (18:2(9Z,12Z)/20:5(5Z,8Z,11Z,14Z,17Z)/18:3(6Z,9Z,12Z))
   1,2-Diacyl-sn-glycerol(18:2(9Z,12Z)/20:5(5Z,8Z,11Z,14Z,17Z)) + Phosphatidylethanolamine(18:1(9Z)/18:3(6Z,9Z,12Z)) -> 1-Acyl-sn-glycero-3-phosphoethanolamine (n-C18:1) + Triacylglycerol (18:2(9Z,12Z)/20:5(5Z,8Z,11Z,14Z,17Z)/18:3(6Z,9Z,12Z))  (cytosol)
   Genes: CylT024712-RA or CylT028751-RA
   Note: Reaction included by getModelFromHomology

191. Phospholipid: diacylglycerol acyltransferase (18:2(9Z,12Z)/20:5(5Z,8Z,11Z,14Z,17Z)/18:3(6Z,9Z,12Z))
   1,2-Diacyl-sn-glycerol(18:2(9Z,12Z)/20:5(5Z,8Z,11Z,14Z,17Z)) + Phosphatidylethanolamine(20:5(5Z,8Z,11Z,14Z,17Z)/18:3(6Z,9Z,12Z)) -> 1-20:5(5Z,8Z,11Z,14Z,17Z)-2-lysophosphatidylethanolamine + Triacylglycerol (18:2(9Z,12Z)/20:5(5Z,8Z,11Z,14Z,17Z)/18:3(6Z,9Z,12Z))  (cytosol)
   Genes: CylT024712-RA or CylT028751-RA
   Note: Reaction included by getModelFromHomology

192. Phospholipid: diacylglycerol acyltransferase (18:2(9Z,12Z)/20:5(5Z,8Z,11Z,14Z,17Z)/18:3(6Z,9Z,12Z))
   1,2-Diacyl-sn-glycerol(18:2(9Z,12Z)/20:5(5Z,8Z,11Z,14Z,17Z)) + Phosphatidylethanolamine(22:6(4Z,7Z,10Z,13Z,16Z,19Z)/18:3(6Z,9Z,12Z)) -> 1-22:6(4Z,7Z,10Z,13Z,16Z,19Z)-2-lysophosphatidylethanolamine + Triacylglycerol (18:2(9Z,12Z)/20:5(5Z,8Z,11Z,14Z,17Z)/18:3(6Z,9Z,12Z))  (cytosol)
   Genes: CylT024712-RA or CylT028751-RA
   Note: Reaction included by getModelFromHomology

193. Phospholipid: diacylglycerol acyltransferase (14:0/14:0/16:1(9Z))
   1,2-Diacyl-sn-glycerol (ditetradecanoyl, n-C14:0) + Phosphatidylcholine(14:0/16:1(9Z)) -> 1-14:0-2-lysophosphatidylcholine + Triacylglycerol (14:0/14:0/16:1(9Z))  (cytosol)
   Genes: CylT024712-RA or CylT028751-RA
   Note: Reaction included by getModelFromHomology

194. Phospholipid: diacylglycerol acyltransferase (14:0/14:0/16:1(9Z))
   1,2-Diacyl-sn-glycerol (ditetradecanoyl, n-C14:0) + Phosphatidylcholine(16:0/16:1(9Z)) -> 1-16:0-2-lysophosphatidylcholine + Triacylglycerol (14:0/14:0/16:1(9Z))  (cytosol)
   Genes: CylT024712-RA or CylT028751-RA
   Note: Reaction included by getModelFromHomology

195. Phospholipid: diacylglycerol acyltransferase (14:0/14:0/16:1(9Z))
   1,2-Diacyl-sn-glycerol (ditetradecanoyl, n-C14:0) + Phosphatidylcholine(16:1(9Z)/16:1(9Z)) -> 1-16:1(9Z)-2-lysophosphatidylcholine + Triacylglycerol (14:0/14:0/16:1(9Z))  (cytosol)
   Genes: CylT024712-RA or CylT028751-RA
   Note: Reaction included by getModelFromHomology

196. Phospholipid: diacylglycerol acyltransferase (14:0/14:0/16:1(9Z))
   1,2-Diacyl-sn-glycerol (ditetradecanoyl, n-C14:0) + Phosphatidylcholine(18:0/16:1(9Z)) -> 1-18:0-2-lysophosphatidylcholine + Triacylglycerol (14:0/14:0/16:1(9Z))  (cytosol)
   Genes: CylT024712-RA or CylT028751-RA
   Note: Reaction included by getModelFromHomology

197. Phospholipid: diacylglycerol acyltransferase (14:0/14:0/16:1(9Z))
   1,2-Diacyl-sn-glycerol (ditetradecanoyl, n-C14:0) + Phosphatidylcholine(18:1(9Z)/16:1(9Z)) -> 1-18:1(9Z)-2-lysophosphatidylcholine + Triacylglycerol (14:0/14:0/16:1(9Z))  (cytosol)
   Genes: CylT024712-RA or CylT028751-RA
   Note: Reaction included by getModelFromHomology

198. Phospholipid: diacylglycerol acyltransferase (14:0/14:0/16:1(9Z))
   1,2-Diacyl-sn-glycerol (ditetradecanoyl, n-C14:0) + Phosphatidylcholine(20:5(5Z,8Z,11Z,14Z,17Z)/16:1(9Z)) -> 1-20:5(5Z,8Z,11Z,14Z,17Z)-2-lysophosphatidylcholine + Triacylglycerol (14:0/14:0/16:1(9Z))  (cytosol)
   Genes: CylT024712-RA or CylT028751-RA
   Note: Reaction included by getModelFromHomology

199. Phospholipid: diacylglycerol acyltransferase (14:0/14:0/16:1(9Z))
   1,2-Diacyl-sn-glycerol (ditetradecanoyl, n-C14:0) + Phosphatidylcholine(22:6(4Z,7Z,10Z,13Z,16Z,19Z)/16:1(9Z)) -> 1-22:6(4Z,7Z,10Z,13Z,16Z,19Z)-2-lysophosphatidylcholine + Triacylglycerol (14:0/14:0/16:1(9Z))  (cytosol)
   Genes: CylT024712-RA or CylT028751-RA
   Note: Reaction included by getModelFromHomology

200. Phospholipid: diacylglycerol acyltransferase (14:0/14:0/16:1(9Z))
   1,2-Diacyl-sn-glycerol (ditetradecanoyl, n-C14:0) + Phosphatidylcholine(18:2(9Z,12Z)/16:1(9Z)) -> 1-18:2(9Z,12Z)-2-lysophosphatidylcholine + Triacylglycerol (14:0/14:0/16:1(9Z))  (cytosol)
   Genes: CylT024712-RA or CylT028751-RA
   Note: Reaction included by getModelFromHomology

201. Phospholipid: diacylglycerol acyltransferase (14:0/14:0/16:1(9Z))
   1,2-Diacyl-sn-glycerol (ditetradecanoyl, n-C14:0) + Phosphatidylethanolamine(14:0/16:1(9Z)) -> 1-Acyl-sn-glycero-3-phosphoethanolamine (n-C14:0) + Triacylglycerol (14:0/14:0/16:1(9Z))  (cytosol)
   Genes: CylT024712-RA or CylT028751-RA
   Note: Reaction included by getModelFromHomology

202. Phospholipid: diacylglycerol acyltransferase (14:0/14:0/16:1(9Z))
   1,2-Diacyl-sn-glycerol (ditetradecanoyl, n-C14:0) + Phosphatidylethanolamine(16:0/16:1(9Z)) -> 1-Acyl-sn-glycero-3-phosphoethanolamine (n-C16:0) + Triacylglycerol (14:0/14:0/16:1(9Z))  (cytosol)
   Genes: CylT024712-RA or CylT028751-RA
   Note: Reaction included by getModelFromHomology

203. Phospholipid: diacylglycerol acyltransferase (14:0/14:0/16:1(9Z))
   1,2-Diacyl-sn-glycerol (ditetradecanoyl, n-C14:0) + Phosphatidylethanolamine (dihexadec-9enoyl, n-C16:1) -> 1-Acyl-sn-glycero-3-phosphoethanolamine (n-C16:1) + Triacylglycerol (14:0/14:0/16:1(9Z))  (cytosol)
   Genes: CylT024712-RA or CylT028751-RA
   Note: Reaction included by getModelFromHomology

204. Phospholipid: diacylglycerol acyltransferase (14:0/14:0/16:1(9Z))
   1,2-Diacyl-sn-glycerol (ditetradecanoyl, n-C14:0) + Phosphatidylethanolamine(18:0/16:1(9Z)) -> 1-Acyl-sn-glycero-3-phosphoethanolamine (n-C18:0) + Triacylglycerol (14:0/14:0/16:1(9Z))  (cytosol)
   Genes: CylT024712-RA or CylT028751-RA
   Note: Reaction included by getModelFromHomology

205. Phospholipid: diacylglycerol acyltransferase (14:0/14:0/16:1(9Z))
   1,2-Diacyl-sn-glycerol (ditetradecanoyl, n-C14:0) + Phosphatidylethanolamine(18:1(9Z)/16:1(9Z)) -> 1-Acyl-sn-glycero-3-phosphoethanolamine (n-C18:1) + Triacylglycerol (14:0/14:0/16:1(9Z))  (cytosol)
   Genes: CylT024712-RA or CylT028751-RA
   Note: Reaction included by getModelFromHomology

206. Phospholipid: diacylglycerol acyltransferase (14:0/14:0/16:1(9Z))
   1,2-Diacyl-sn-glycerol (ditetradecanoyl, n-C14:0) + Phosphatidylethanolamine(20:5(5Z,8Z,11Z,14Z,17Z)/16:1(9Z)) -> 1-20:5(5Z,8Z,11Z,14Z,17Z)-2-lysophosphatidylethanolamine + Triacylglycerol (14:0/14:0/16:1(9Z))  (cytosol)
   Genes: CylT024712-RA or CylT028751-RA
   Note: Reaction included by getModelFromHomology

207. Phospholipid: diacylglycerol acyltransferase (14:0/14:0/16:1(9Z))
   1,2-Diacyl-sn-glycerol (ditetradecanoyl, n-C14:0) + Phosphatidylethanolamine(22:6(4Z,7Z,10Z,13Z,16Z,19Z)/16:1(9Z)) -> 1-22:6(4Z,7Z,10Z,13Z,16Z,19Z)-2-lysophosphatidylethanolamine + Triacylglycerol (14:0/14:0/16:1(9Z))  (cytosol)
   Genes: CylT024712-RA or CylT028751-RA
   Note: Reaction included by getModelFromHomology

208. Phospholipid: diacylglycerol acyltransferase (14:0/14:0/16:1(9Z))
   1,2-Diacyl-sn-glycerol (ditetradecanoyl, n-C14:0) + Phosphatidylethanolamine(18:2(9Z,12Z)/16:1(9Z)) -> 1-18:2(9Z,12Z)-2-lysophosphatidylethanolamine + Triacylglycerol (14:0/14:0/16:1(9Z))  (cytosol)
   Genes: CylT024712-RA or CylT028751-RA
   Note: Reaction included by getModelFromHomology

209. Phospholipid: diacylglycerol acyltransferase (16:0/14:0/16:0)
   1,2-Diacyl-sn-glycerol(16:0/14:0) + Phosphatidylcholine(14:0/16:0) -> 1-14:0-2-lysophosphatidylcholine + Triacylglycerol (16:0/14:0/16:0)  (cytosol)
   Genes: CylT024712-RA or CylT028751-RA
   Note: Reaction included by getModelFromHomology

210. Phospholipid: diacylglycerol acyltransferase (16:0/14:0/16:0)
   1,2-Diacyl-sn-glycerol(16:0/14:0) + Phosphatidylcholine(16:0/16:0) -> 1-16:0-2-lysophosphatidylcholine + Triacylglycerol (16:0/14:0/16:0)  (cytosol)
   Genes: CylT024712-RA or CylT028751-RA
   Note: Reaction included by getModelFromHomology

211. Phospholipid: diacylglycerol acyltransferase (16:0/14:0/16:0)
   1,2-Diacyl-sn-glycerol(16:0/14:0) + Phosphatidylcholine(16:1(9Z)/16:0) -> 1-16:1(9Z)-2-lysophosphatidylcholine + Triacylglycerol (16:0/14:0/16:0)  (cytosol)
   Genes: CylT024712-RA or CylT028751-RA
   Note: Reaction included by getModelFromHomology

212. Phospholipid: diacylglycerol acyltransferase (16:0/14:0/16:0)
   1,2-Diacyl-sn-glycerol(16:0/14:0) + Phosphatidylcholine(18:0/16:0) -> 1-18:0-2-lysophosphatidylcholine + Triacylglycerol (16:0/14:0/16:0)  (cytosol)
   Genes: CylT024712-RA or CylT028751-RA
   Note: Reaction included by getModelFromHomology

213. Phospholipid: diacylglycerol acyltransferase (16:0/14:0/16:0)
   1,2-Diacyl-sn-glycerol(16:0/14:0) + Phosphatidylcholine(18:1(9Z)/16:0) -> 1-18:1(9Z)-2-lysophosphatidylcholine + Triacylglycerol (16:0/14:0/16:0)  (cytosol)
   Genes: CylT024712-RA or CylT028751-RA
   Note: Reaction included by getModelFromHomology

214. Phospholipid: diacylglycerol acyltransferase (16:0/14:0/16:0)
   1,2-Diacyl-sn-glycerol(16:0/14:0) + Phosphatidylcholine(20:5(5Z,8Z,11Z,14Z,17Z)/16:0) -> 1-20:5(5Z,8Z,11Z,14Z,17Z)-2-lysophosphatidylcholine + Triacylglycerol (16:0/14:0/16:0)  (cytosol)
   Genes: CylT024712-RA or CylT028751-RA
   Note: Reaction included by getModelFromHomology

215. Phospholipid: diacylglycerol acyltransferase (16:0/14:0/16:0)
   1,2-Diacyl-sn-glycerol(16:0/14:0) + Phosphatidylcholine(22:6(4Z,7Z,10Z,13Z,16Z,19Z)/16:0) -> 1-22:6(4Z,7Z,10Z,13Z,16Z,19Z)-2-lysophosphatidylcholine + Triacylglycerol (16:0/14:0/16:0)  (cytosol)
   Genes: CylT024712-RA or CylT028751-RA
   Note: Reaction included by getModelFromHomology

216. Phospholipid: diacylglycerol acyltransferase (16:0/14:0/16:0)
   1,2-Diacyl-sn-glycerol(16:0/14:0) + Phosphatidylcholine(18:2(9Z,12Z)/16:0) -> 1-18:2(9Z,12Z)-2-lysophosphatidylcholine + Triacylglycerol (16:0/14:0/16:0)  (cytosol)
   Genes: CylT024712-RA or CylT028751-RA
   Note: Reaction included by getModelFromHomology

217. Phospholipid: diacylglycerol acyltransferase (16:0/14:0/16:0)
   1,2-Diacyl-sn-glycerol(16:0/14:0) + Phosphatidylethanolamine(14:0/16:0) -> 1-Acyl-sn-glycero-3-phosphoethanolamine (n-C14:0) + Triacylglycerol (16:0/14:0/16:0)  (cytosol)
   Genes: CylT024712-RA or CylT028751-RA
   Note: Reaction included by getModelFromHomology

218. Phospholipid: diacylglycerol acyltransferase (16:0/14:0/16:0)
   1,2-Diacyl-sn-glycerol(16:0/14:0) + Phosphatidylethanolamine (dihexadecanoyl, n-C16:0) -> 1-Acyl-sn-glycero-3-phosphoethanolamine (n-C16:0) + Triacylglycerol (16:0/14:0/16:0)  (cytosol)
   Genes: CylT024712-RA or CylT028751-RA
   Note: Reaction included by getModelFromHomology

219. Phospholipid: diacylglycerol acyltransferase (16:0/14:0/16:0)
   1,2-Diacyl-sn-glycerol(16:0/14:0) + Phosphatidylethanolamine(16:1(9Z)/16:0) -> 1-Acyl-sn-glycero-3-phosphoethanolamine (n-C16:1) + Triacylglycerol (16:0/14:0/16:0)  (cytosol)
   Genes: CylT024712-RA or CylT028751-RA
   Note: Reaction included by getModelFromHomology

220. Phospholipid: diacylglycerol acyltransferase (16:0/14:0/16:0)
   1,2-Diacyl-sn-glycerol(16:0/14:0) + Phosphatidylethanolamine(18:0/16:0) -> 1-Acyl-sn-glycero-3-phosphoethanolamine (n-C18:0) + Triacylglycerol (16:0/14:0/16:0)  (cytosol)
   Genes: CylT024712-RA or CylT028751-RA
   Note: Reaction included by getModelFromHomology

221. Phospholipid: diacylglycerol acyltransferase (16:0/14:0/16:0)
   1,2-Diacyl-sn-glycerol(16:0/14:0) + Phosphatidylethanolamine(18:1(9Z)/16:0) -> 1-Acyl-sn-glycero-3-phosphoethanolamine (n-C18:1) + Triacylglycerol (16:0/14:0/16:0)  (cytosol)
   Genes: CylT024712-RA or CylT028751-RA
   Note: Reaction included by getModelFromHomology

222. Phospholipid: diacylglycerol acyltransferase (16:0/14:0/16:0)
   1,2-Diacyl-sn-glycerol(16:0/14:0) + Phosphatidylethanolamine(20:5(5Z,8Z,11Z,14Z,17Z)/16:0) -> 1-20:5(5Z,8Z,11Z,14Z,17Z)-2-lysophosphatidylethanolamine + Triacylglycerol (16:0/14:0/16:0)  (cytosol)
   Genes: CylT024712-RA or CylT028751-RA
   Note: Reaction included by getModelFromHomology

223. Phospholipid: diacylglycerol acyltransferase (16:0/14:0/16:0)
   1,2-Diacyl-sn-glycerol(16:0/14:0) + Phosphatidylethanolamine(22:6(4Z,7Z,10Z,13Z,16Z,19Z)/16:0) -> 1-22:6(4Z,7Z,10Z,13Z,16Z,19Z)-2-lysophosphatidylethanolamine + Triacylglycerol (16:0/14:0/16:0)  (cytosol)
   Genes: CylT024712-RA or CylT028751-RA
   Note: Reaction included by getModelFromHomology

224. Phospholipid: diacylglycerol acyltransferase (16:0/14:0/16:0)
   1,2-Diacyl-sn-glycerol(16:0/14:0) + Phosphatidylethanolamine(18:2(9Z,12Z)/16:0) -> 1-18:2(9Z,12Z)-2-lysophosphatidylethanolamine + Triacylglycerol (16:0/14:0/16:0)  (cytosol)
   Genes: CylT024712-RA or CylT028751-RA
   Note: Reaction included by getModelFromHomology

225. Phospholipid: diacylglycerol acyltransferase (22:6(4Z,7Z,10Z,13Z,16Z,19Z)/20:5(5Z,8Z,11Z,14Z,17Z)/20:4(5Z,8Z,11Z,14Z))
   1,2-Diacyl-sn-glycerol(22:6(4Z,7Z,10Z,13Z,16Z,19Z)/20:5(5Z,8Z,11Z,14Z,17Z)) + Phosphatidylcholine(14:0/20:4(5Z,8Z,11Z,14Z)) -> 1-14:0-2-lysophosphatidylcholine + Triacylglycerol (22:6(4Z,7Z,10Z,13Z,16Z,19Z)/20:5(5Z,8Z,11Z,14Z,17Z)/20:4(5Z,8Z,11Z,14Z))  (cytosol)
   Genes: CylT024712-RA or CylT028751-RA
   Note: Reaction included by getModelFromHomology

226. Phospholipid: diacylglycerol acyltransferase (22:6(4Z,7Z,10Z,13Z,16Z,19Z)/20:5(5Z,8Z,11Z,14Z,17Z)/20:4(5Z,8Z,11Z,14Z))
   1,2-Diacyl-sn-glycerol(22:6(4Z,7Z,10Z,13Z,16Z,19Z)/20:5(5Z,8Z,11Z,14Z,17Z)) + Phosphatidylcholine(16:0/20:4(5Z,8Z,11Z,14Z)) -> 1-16:0-2-lysophosphatidylcholine + Triacylglycerol (22:6(4Z,7Z,10Z,13Z,16Z,19Z)/20:5(5Z,8Z,11Z,14Z,17Z)/20:4(5Z,8Z,11Z,14Z))  (cytosol)
   Genes: CylT024712-RA or CylT028751-RA
   Note: Reaction included by getModelFromHomology

227. Phospholipid: diacylglycerol acyltransferase (22:6(4Z,7Z,10Z,13Z,16Z,19Z)/20:5(5Z,8Z,11Z,14Z,17Z)/20:4(5Z,8Z,11Z,14Z))
   1,2-Diacyl-sn-glycerol(22:6(4Z,7Z,10Z,13Z,16Z,19Z)/20:5(5Z,8Z,11Z,14Z,17Z)) + Phosphatidylcholine(16:1(9Z)/20:4(5Z,8Z,11Z,14Z)) -> 1-16:1(9Z)-2-lysophosphatidylcholine + Triacylglycerol (22:6(4Z,7Z,10Z,13Z,16Z,19Z)/20:5(5Z,8Z,11Z,14Z,17Z)/20:4(5Z,8Z,11Z,14Z))  (cytosol)
   Genes: CylT024712-RA or CylT028751-RA
   Note: Reaction included by getModelFromHomology

228. Phospholipid: diacylglycerol acyltransferase (22:6(4Z,7Z,10Z,13Z,16Z,19Z)/20:5(5Z,8Z,11Z,14Z,17Z)/20:4(5Z,8Z,11Z,14Z))
   1,2-Diacyl-sn-glycerol(22:6(4Z,7Z,10Z,13Z,16Z,19Z)/20:5(5Z,8Z,11Z,14Z,17Z)) + Phosphatidylcholine(18:0/20:4(5Z,8Z,11Z,14Z)) -> 1-18:0-2-lysophosphatidylcholine + Triacylglycerol (22:6(4Z,7Z,10Z,13Z,16Z,19Z)/20:5(5Z,8Z,11Z,14Z,17Z)/20:4(5Z,8Z,11Z,14Z))  (cytosol)
   Genes: CylT024712-RA or CylT028751-RA
   Note: Reaction included by getModelFromHomology

229. Phospholipid: diacylglycerol acyltransferase (22:6(4Z,7Z,10Z,13Z,16Z,19Z)/20:5(5Z,8Z,11Z,14Z,17Z)/20:4(5Z,8Z,11Z,14Z))
   1,2-Diacyl-sn-glycerol(22:6(4Z,7Z,10Z,13Z,16Z,19Z)/20:5(5Z,8Z,11Z,14Z,17Z)) + Phosphatidylcholine(18:2(9Z,12Z)/20:4(5Z,8Z,11Z,14Z)) -> 1-18:2(9Z,12Z)-2-lysophosphatidylcholine + Triacylglycerol (22:6(4Z,7Z,10Z,13Z,16Z,19Z)/20:5(5Z,8Z,11Z,14Z,17Z)/20:4(5Z,8Z,11Z,14Z))  (cytosol)
   Genes: CylT024712-RA or CylT028751-RA
   Note: Reaction included by getModelFromHomology

230. Phospholipid: diacylglycerol acyltransferase (22:6(4Z,7Z,10Z,13Z,16Z,19Z)/20:5(5Z,8Z,11Z,14Z,17Z)/20:4(5Z,8Z,11Z,14Z))
   1,2-Diacyl-sn-glycerol(22:6(4Z,7Z,10Z,13Z,16Z,19Z)/20:5(5Z,8Z,11Z,14Z,17Z)) + Phosphatidylcholine(18:1(9Z)/20:4(5Z,8Z,11Z,14Z)) -> 1-18:1(9Z)-2-lysophosphatidylcholine + Triacylglycerol (22:6(4Z,7Z,10Z,13Z,16Z,19Z)/20:5(5Z,8Z,11Z,14Z,17Z)/20:4(5Z,8Z,11Z,14Z))  (cytosol)
   Genes: CylT024712-RA or CylT028751-RA
   Note: Reaction included by getModelFromHomology

231. Phospholipid: diacylglycerol acyltransferase (22:6(4Z,7Z,10Z,13Z,16Z,19Z)/20:5(5Z,8Z,11Z,14Z,17Z)/20:4(5Z,8Z,11Z,14Z))
   1,2-Diacyl-sn-glycerol(22:6(4Z,7Z,10Z,13Z,16Z,19Z)/20:5(5Z,8Z,11Z,14Z,17Z)) + Phosphatidylcholine(20:5(5Z,8Z,11Z,14Z,17Z)/20:4(5Z,8Z,11Z,14Z)) -> 1-20:5(5Z,8Z,11Z,14Z,17Z)-2-lysophosphatidylcholine + Triacylglycerol (22:6(4Z,7Z,10Z,13Z,16Z,19Z)/20:5(5Z,8Z,11Z,14Z,17Z)/20:4(5Z,8Z,11Z,14Z))  (cytosol)
   Genes: CylT024712-RA or CylT028751-RA
   Note: Reaction included by getModelFromHomology

232. Phospholipid: diacylglycerol acyltransferase (22:6(4Z,7Z,10Z,13Z,16Z,19Z)/20:5(5Z,8Z,11Z,14Z,17Z)/20:4(5Z,8Z,11Z,14Z))
   1,2-Diacyl-sn-glycerol(22:6(4Z,7Z,10Z,13Z,16Z,19Z)/20:5(5Z,8Z,11Z,14Z,17Z)) + Phosphatidylcholine(22:6(4Z,7Z,10Z,13Z,16Z,19Z)/20:4(5Z,8Z,11Z,14Z)) -> 1-22:6(4Z,7Z,10Z,13Z,16Z,19Z)-2-lysophosphatidylcholine + Triacylglycerol (22:6(4Z,7Z,10Z,13Z,16Z,19Z)/20:5(5Z,8Z,11Z,14Z,17Z)/20:4(5Z,8Z,11Z,14Z))  (cytosol)
   Genes: CylT024712-RA or CylT028751-RA
   Note: Reaction included by getModelFromHomology

233. Phospholipid: diacylglycerol acyltransferase (22:6(4Z,7Z,10Z,13Z,16Z,19Z)/20:5(5Z,8Z,11Z,14Z,17Z)/20:4(5Z,8Z,11Z,14Z))
   1,2-Diacyl-sn-glycerol(22:6(4Z,7Z,10Z,13Z,16Z,19Z)/20:5(5Z,8Z,11Z,14Z,17Z)) + Phosphatidylethanolamine(14:0/20:4(5Z,8Z,11Z,14Z)) -> 1-Acyl-sn-glycero-3-phosphoethanolamine (n-C14:0) + Triacylglycerol (22:6(4Z,7Z,10Z,13Z,16Z,19Z)/20:5(5Z,8Z,11Z,14Z,17Z)/20:4(5Z,8Z,11Z,14Z))  (cytosol)
   Genes: CylT024712-RA or CylT028751-RA
   Note: Reaction included by getModelFromHomology

234. Phospholipid: diacylglycerol acyltransferase (22:6(4Z,7Z,10Z,13Z,16Z,19Z)/20:5(5Z,8Z,11Z,14Z,17Z)/20:4(5Z,8Z,11Z,14Z))
   1,2-Diacyl-sn-glycerol(22:6(4Z,7Z,10Z,13Z,16Z,19Z)/20:5(5Z,8Z,11Z,14Z,17Z)) + Phosphatidylethanolamine(16:0/20:4(5Z,8Z,11Z,14Z)) -> 1-Acyl-sn-glycero-3-phosphoethanolamine (n-C16:0) + Triacylglycerol (22:6(4Z,7Z,10Z,13Z,16Z,19Z)/20:5(5Z,8Z,11Z,14Z,17Z)/20:4(5Z,8Z,11Z,14Z))  (cytosol)
   Genes: CylT024712-RA or CylT028751-RA
   Note: Reaction included by getModelFromHomology

235. Phospholipid: diacylglycerol acyltransferase (22:6(4Z,7Z,10Z,13Z,16Z,19Z)/20:5(5Z,8Z,11Z,14Z,17Z)/20:4(5Z,8Z,11Z,14Z))
   1,2-Diacyl-sn-glycerol(22:6(4Z,7Z,10Z,13Z,16Z,19Z)/20:5(5Z,8Z,11Z,14Z,17Z)) + Phosphatidylethanolamine(16:1(9Z)/20:4(5Z,8Z,11Z,14Z)) -> 1-Acyl-sn-glycero-3-phosphoethanolamine (n-C16:1) + Triacylglycerol (22:6(4Z,7Z,10Z,13Z,16Z,19Z)/20:5(5Z,8Z,11Z,14Z,17Z)/20:4(5Z,8Z,11Z,14Z))  (cytosol)
   Genes: CylT024712-RA or CylT028751-RA
   Note: Reaction included by getModelFromHomology

236. Phospholipid: diacylglycerol acyltransferase (22:6(4Z,7Z,10Z,13Z,16Z,19Z)/20:5(5Z,8Z,11Z,14Z,17Z)/20:4(5Z,8Z,11Z,14Z))
   1,2-Diacyl-sn-glycerol(22:6(4Z,7Z,10Z,13Z,16Z,19Z)/20:5(5Z,8Z,11Z,14Z,17Z)) + Phosphatidylethanolamine(18:0/20:4(5Z,8Z,11Z,14Z)) -> 1-Acyl-sn-glycero-3-phosphoethanolamine (n-C18:0) + Triacylglycerol (22:6(4Z,7Z,10Z,13Z,16Z,19Z)/20:5(5Z,8Z,11Z,14Z,17Z)/20:4(5Z,8Z,11Z,14Z))  (cytosol)
   Genes: CylT024712-RA or CylT028751-RA
   Note: Reaction included by getModelFromHomology

237. Phospholipid: diacylglycerol acyltransferase (22:6(4Z,7Z,10Z,13Z,16Z,19Z)/20:5(5Z,8Z,11Z,14Z,17Z)/20:4(5Z,8Z,11Z,14Z))
   1,2-Diacyl-sn-glycerol(22:6(4Z,7Z,10Z,13Z,16Z,19Z)/20:5(5Z,8Z,11Z,14Z,17Z)) + Phosphatidylethanolamine(18:2(9Z,12Z)/20:4(5Z,8Z,11Z,14Z)) -> 1-18:2(9Z,12Z)-2-lysophosphatidylethanolamine + Triacylglycerol (22:6(4Z,7Z,10Z,13Z,16Z,19Z)/20:5(5Z,8Z,11Z,14Z,17Z)/20:4(5Z,8Z,11Z,14Z))  (cytosol)
   Genes: CylT024712-RA or CylT028751-RA
   Note: Reaction included by getModelFromHomology

238. Phospholipid: diacylglycerol acyltransferase (22:6(4Z,7Z,10Z,13Z,16Z,19Z)/20:5(5Z,8Z,11Z,14Z,17Z)/20:4(5Z,8Z,11Z,14Z))
   1,2-Diacyl-sn-glycerol(22:6(4Z,7Z,10Z,13Z,16Z,19Z)/20:5(5Z,8Z,11Z,14Z,17Z)) + Phosphatidylethanolamine(18:1(9Z)/20:4(5Z,8Z,11Z,14Z)) -> 1-Acyl-sn-glycero-3-phosphoethanolamine (n-C18:1) + Triacylglycerol (22:6(4Z,7Z,10Z,13Z,16Z,19Z)/20:5(5Z,8Z,11Z,14Z,17Z)/20:4(5Z,8Z,11Z,14Z))  (cytosol)
   Genes: CylT024712-RA or CylT028751-RA
   Note: Reaction included by getModelFromHomology

239. Phospholipid: diacylglycerol acyltransferase (22:6(4Z,7Z,10Z,13Z,16Z,19Z)/20:5(5Z,8Z,11Z,14Z,17Z)/20:4(5Z,8Z,11Z,14Z))
   1,2-Diacyl-sn-glycerol(22:6(4Z,7Z,10Z,13Z,16Z,19Z)/20:5(5Z,8Z,11Z,14Z,17Z)) + Phosphatidylethanolamine(20:5(5Z,8Z,11Z,14Z,17Z)/20:4(5Z,8Z,11Z,14Z)) -> 1-20:5(5Z,8Z,11Z,14Z,17Z)-2-lysophosphatidylethanolamine + Triacylglycerol (22:6(4Z,7Z,10Z,13Z,16Z,19Z)/20:5(5Z,8Z,11Z,14Z,17Z)/20:4(5Z,8Z,11Z,14Z))  (cytosol)
   Genes: CylT024712-RA or CylT028751-RA
   Note: Reaction included by getModelFromHomology

240. Phospholipid: diacylglycerol acyltransferase (22:6(4Z,7Z,10Z,13Z,16Z,19Z)/20:5(5Z,8Z,11Z,14Z,17Z)/20:4(5Z,8Z,11Z,14Z))
   1,2-Diacyl-sn-glycerol(22:6(4Z,7Z,10Z,13Z,16Z,19Z)/20:5(5Z,8Z,11Z,14Z,17Z)) + Phosphatidylethanolamine(22:6(4Z,7Z,10Z,13Z,16Z,19Z)/20:4(5Z,8Z,11Z,14Z)) -> 1-22:6(4Z,7Z,10Z,13Z,16Z,19Z)-2-lysophosphatidylethanolamine + Triacylglycerol (22:6(4Z,7Z,10Z,13Z,16Z,19Z)/20:5(5Z,8Z,11Z,14Z,17Z)/20:4(5Z,8Z,11Z,14Z))  (cytosol)
   Genes: CylT024712-RA or CylT028751-RA
   Note: Reaction included by getModelFromHomology

241. Phospholipid: diacylglycerol acyltransferase (22:6(4Z,7Z,10Z,13Z,16Z,19Z)/20:5(5Z,8Z,11Z,14Z,17Z)/22:6(4Z,7Z,10Z,13Z,16Z,19Z))
   1,2-Diacyl-sn-glycerol(22:6(4Z,7Z,10Z,13Z,16Z,19Z)/20:5(5Z,8Z,11Z,14Z,17Z)) + Phosphatidylcholine(14:0/22:6(4Z,7Z,10Z,13Z,16Z,19Z)) -> 1-14:0-2-lysophosphatidylcholine + Triacylglycerol (22:6(4Z,7Z,10Z,13Z,16Z,19Z)/20:5(5Z,8Z,11Z,14Z,17Z)/22:6(4Z,7Z,10Z,13Z,16Z,19Z))  (cytosol)
   Genes: CylT024712-RA or CylT028751-RA
   Note: Reaction included by getModelFromHomology

242. Phospholipid: diacylglycerol acyltransferase (22:6(4Z,7Z,10Z,13Z,16Z,19Z)/20:5(5Z,8Z,11Z,14Z,17Z)/22:6(4Z,7Z,10Z,13Z,16Z,19Z))
   1,2-Diacyl-sn-glycerol(22:6(4Z,7Z,10Z,13Z,16Z,19Z)/20:5(5Z,8Z,11Z,14Z,17Z)) + Phosphatidylcholine(16:0/22:6(4Z,7Z,10Z,13Z,16Z,19Z)) -> 1-16:0-2-lysophosphatidylcholine + Triacylglycerol (22:6(4Z,7Z,10Z,13Z,16Z,19Z)/20:5(5Z,8Z,11Z,14Z,17Z)/22:6(4Z,7Z,10Z,13Z,16Z,19Z))  (cytosol)
   Genes: CylT024712-RA or CylT028751-RA
   Note: Reaction included by getModelFromHomology

243. Phospholipid: diacylglycerol acyltransferase (22:6(4Z,7Z,10Z,13Z,16Z,19Z)/20:5(5Z,8Z,11Z,14Z,17Z)/22:6(4Z,7Z,10Z,13Z,16Z,19Z))
   1,2-Diacyl-sn-glycerol(22:6(4Z,7Z,10Z,13Z,16Z,19Z)/20:5(5Z,8Z,11Z,14Z,17Z)) + Phosphatidylcholine(16:1(9Z)/22:6(4Z,7Z,10Z,13Z,16Z,19Z)) -> 1-16:1(9Z)-2-lysophosphatidylcholine + Triacylglycerol (22:6(4Z,7Z,10Z,13Z,16Z,19Z)/20:5(5Z,8Z,11Z,14Z,17Z)/22:6(4Z,7Z,10Z,13Z,16Z,19Z))  (cytosol)
   Genes: CylT024712-RA or CylT028751-RA
   Note: Reaction included by getModelFromHomology

244. Phospholipid: diacylglycerol acyltransferase (22:6(4Z,7Z,10Z,13Z,16Z,19Z)/20:5(5Z,8Z,11Z,14Z,17Z)/22:6(4Z,7Z,10Z,13Z,16Z,19Z))
   1,2-Diacyl-sn-glycerol(22:6(4Z,7Z,10Z,13Z,16Z,19Z)/20:5(5Z,8Z,11Z,14Z,17Z)) + Phosphatidylcholine(18:0/22:6(4Z,7Z,10Z,13Z,16Z,19Z)) -> 1-18:0-2-lysophosphatidylcholine + Triacylglycerol (22:6(4Z,7Z,10Z,13Z,16Z,19Z)/20:5(5Z,8Z,11Z,14Z,17Z)/22:6(4Z,7Z,10Z,13Z,16Z,19Z))  (cytosol)
   Genes: CylT024712-RA or CylT028751-RA
   Note: Reaction included by getModelFromHomology

245. Phospholipid: diacylglycerol acyltransferase (22:6(4Z,7Z,10Z,13Z,16Z,19Z)/20:5(5Z,8Z,11Z,14Z,17Z)/22:6(4Z,7Z,10Z,13Z,16Z,19Z))
   1,2-Diacyl-sn-glycerol(22:6(4Z,7Z,10Z,13Z,16Z,19Z)/20:5(5Z,8Z,11Z,14Z,17Z)) + Phosphatidylcholine(18:1(9Z)/22:6(4Z,7Z,10Z,13Z,16Z,19Z)) -> 1-18:1(9Z)-2-lysophosphatidylcholine + Triacylglycerol (22:6(4Z,7Z,10Z,13Z,16Z,19Z)/20:5(5Z,8Z,11Z,14Z,17Z)/22:6(4Z,7Z,10Z,13Z,16Z,19Z))  (cytosol)
   Genes: CylT024712-RA or CylT028751-RA
   Note: Reaction included by getModelFromHomology

246. Phospholipid: diacylglycerol acyltransferase (22:6(4Z,7Z,10Z,13Z,16Z,19Z)/20:5(5Z,8Z,11Z,14Z,17Z)/22:6(4Z,7Z,10Z,13Z,16Z,19Z))
   1,2-Diacyl-sn-glycerol(22:6(4Z,7Z,10Z,13Z,16Z,19Z)/20:5(5Z,8Z,11Z,14Z,17Z)) + Phosphatidylcholine(20:5(5Z,8Z,11Z,14Z,17Z)/22:6(4Z,7Z,10Z,13Z,16Z,19Z)) -> 1-20:5(5Z,8Z,11Z,14Z,17Z)-2-lysophosphatidylcholine + Triacylglycerol (22:6(4Z,7Z,10Z,13Z,16Z,19Z)/20:5(5Z,8Z,11Z,14Z,17Z)/22:6(4Z,7Z,10Z,13Z,16Z,19Z))  (cytosol)
   Genes: CylT024712-RA or CylT028751-RA
   Note: Reaction included by getModelFromHomology

247. Phospholipid: diacylglycerol acyltransferase (22:6(4Z,7Z,10Z,13Z,16Z,19Z)/20:5(5Z,8Z,11Z,14Z,17Z)/22:6(4Z,7Z,10Z,13Z,16Z,19Z))
   1,2-Diacyl-sn-glycerol(22:6(4Z,7Z,10Z,13Z,16Z,19Z)/20:5(5Z,8Z,11Z,14Z,17Z)) + Phosphatidylcholine(22:6(4Z,7Z,10Z,13Z,16Z,19Z)/22:6(4Z,7Z,10Z,13Z,16Z,19Z)) -> 1-22:6(4Z,7Z,10Z,13Z,16Z,19Z)-2-lysophosphatidylcholine + Triacylglycerol (22:6(4Z,7Z,10Z,13Z,16Z,19Z)/20:5(5Z,8Z,11Z,14Z,17Z)/22:6(4Z,7Z,10Z,13Z,16Z,19Z))  (cytosol)
   Genes: CylT024712-RA or CylT028751-RA
   Note: Reaction included by getModelFromHomology

248. Phospholipid: diacylglycerol acyltransferase (22:6(4Z,7Z,10Z,13Z,16Z,19Z)/20:5(5Z,8Z,11Z,14Z,17Z)/22:6(4Z,7Z,10Z,13Z,16Z,19Z))
   1,2-Diacyl-sn-glycerol(22:6(4Z,7Z,10Z,13Z,16Z,19Z)/20:5(5Z,8Z,11Z,14Z,17Z)) + Phosphatidylcholine(18:2(9Z,12Z)/22:6(4Z,7Z,10Z,13Z,16Z,19Z)) -> 1-18:2(9Z,12Z)-2-lysophosphatidylcholine + Triacylglycerol (22:6(4Z,7Z,10Z,13Z,16Z,19Z)/20:5(5Z,8Z,11Z,14Z,17Z)/22:6(4Z,7Z,10Z,13Z,16Z,19Z))  (cytosol)
   Genes: CylT024712-RA or CylT028751-RA
   Note: Reaction included by getModelFromHomology

249. Phospholipid: diacylglycerol acyltransferase (22:6(4Z,7Z,10Z,13Z,16Z,19Z)/20:5(5Z,8Z,11Z,14Z,17Z)/22:6(4Z,7Z,10Z,13Z,16Z,19Z))
   1,2-Diacyl-sn-glycerol(22:6(4Z,7Z,10Z,13Z,16Z,19Z)/20:5(5Z,8Z,11Z,14Z,17Z)) + Phosphatidylethanolamine(14:0/22:6(4Z,7Z,10Z,13Z,16Z,19Z)) -> 1-Acyl-sn-glycero-3-phosphoethanolamine (n-C14:0) + Triacylglycerol (22:6(4Z,7Z,10Z,13Z,16Z,19Z)/20:5(5Z,8Z,11Z,14Z,17Z)/22:6(4Z,7Z,10Z,13Z,16Z,19Z))  (cytosol)
   Genes: CylT024712-RA or CylT028751-RA
   Note: Reaction included by getModelFromHomology

250. Phospholipid: diacylglycerol acyltransferase (22:6(4Z,7Z,10Z,13Z,16Z,19Z)/20:5(5Z,8Z,11Z,14Z,17Z)/22:6(4Z,7Z,10Z,13Z,16Z,19Z))
   1,2-Diacyl-sn-glycerol(22:6(4Z,7Z,10Z,13Z,16Z,19Z)/20:5(5Z,8Z,11Z,14Z,17Z)) + Phosphatidylethanolamine(16:0/22:6(4Z,7Z,10Z,13Z,16Z,19Z)) -> 1-Acyl-sn-glycero-3-phosphoethanolamine (n-C16:0) + Triacylglycerol (22:6(4Z,7Z,10Z,13Z,16Z,19Z)/20:5(5Z,8Z,11Z,14Z,17Z)/22:6(4Z,7Z,10Z,13Z,16Z,19Z))  (cytosol)
   Genes: CylT024712-RA or CylT028751-RA
   Note: Reaction included by getModelFromHomology

251. Phospholipid: diacylglycerol acyltransferase (22:6(4Z,7Z,10Z,13Z,16Z,19Z)/20:5(5Z,8Z,11Z,14Z,17Z)/22:6(4Z,7Z,10Z,13Z,16Z,19Z))
   1,2-Diacyl-sn-glycerol(22:6(4Z,7Z,10Z,13Z,16Z,19Z)/20:5(5Z,8Z,11Z,14Z,17Z)) + Phosphatidylethanolamine(16:1(9Z)/22:6(4Z,7Z,10Z,13Z,16Z,19Z)) -> 1-Acyl-sn-glycero-3-phosphoethanolamine (n-C16:1) + Triacylglycerol (22:6(4Z,7Z,10Z,13Z,16Z,19Z)/20:5(5Z,8Z,11Z,14Z,17Z)/22:6(4Z,7Z,10Z,13Z,16Z,19Z))  (cytosol)
   Genes: CylT024712-RA or CylT028751-RA
   Note: Reaction included by getModelFromHomology

252. Phospholipid: diacylglycerol acyltransferase (22:6(4Z,7Z,10Z,13Z,16Z,19Z)/20:5(5Z,8Z,11Z,14Z,17Z)/22:6(4Z,7Z,10Z,13Z,16Z,19Z))
   1,2-Diacyl-sn-glycerol(22:6(4Z,7Z,10Z,13Z,16Z,19Z)/20:5(5Z,8Z,11Z,14Z,17Z)) + Phosphatidylethanolamine(18:0/22:6(4Z,7Z,10Z,13Z,16Z,19Z)) -> 1-Acyl-sn-glycero-3-phosphoethanolamine (n-C18:0) + Triacylglycerol (22:6(4Z,7Z,10Z,13Z,16Z,19Z)/20:5(5Z,8Z,11Z,14Z,17Z)/22:6(4Z,7Z,10Z,13Z,16Z,19Z))  (cytosol)
   Genes: CylT024712-RA or CylT028751-RA
   Note: Reaction included by getModelFromHomology

253. Phospholipid: diacylglycerol acyltransferase (22:6(4Z,7Z,10Z,13Z,16Z,19Z)/20:5(5Z,8Z,11Z,14Z,17Z)/22:6(4Z,7Z,10Z,13Z,16Z,19Z))
   1,2-Diacyl-sn-glycerol(22:6(4Z,7Z,10Z,13Z,16Z,19Z)/20:5(5Z,8Z,11Z,14Z,17Z)) + Phosphatidylethanolamine(18:1(9Z)/22:6(4Z,7Z,10Z,13Z,16Z,19Z)) -> 1-Acyl-sn-glycero-3-phosphoethanolamine (n-C18:1) + Triacylglycerol (22:6(4Z,7Z,10Z,13Z,16Z,19Z)/20:5(5Z,8Z,11Z,14Z,17Z)/22:6(4Z,7Z,10Z,13Z,16Z,19Z))  (cytosol)
   Genes: CylT024712-RA or CylT028751-RA
   Note: Reaction included by getModelFromHomology

254. Phospholipid: diacylglycerol acyltransferase (22:6(4Z,7Z,10Z,13Z,16Z,19Z)/20:5(5Z,8Z,11Z,14Z,17Z)/22:6(4Z,7Z,10Z,13Z,16Z,19Z))
   1,2-Diacyl-sn-glycerol(22:6(4Z,7Z,10Z,13Z,16Z,19Z)/20:5(5Z,8Z,11Z,14Z,17Z)) + Phosphatidylethanolamine(20:5(5Z,8Z,11Z,14Z,17Z)/22:6(4Z,7Z,10Z,13Z,16Z,19Z)) -> 1-20:5(5Z,8Z,11Z,14Z,17Z)-2-lysophosphatidylethanolamine + Triacylglycerol (22:6(4Z,7Z,10Z,13Z,16Z,19Z)/20:5(5Z,8Z,11Z,14Z,17Z)/22:6(4Z,7Z,10Z,13Z,16Z,19Z))  (cytosol)
   Genes: CylT024712-RA or CylT028751-RA
   Note: Reaction included by getModelFromHomology

255. Phospholipid: diacylglycerol acyltransferase (22:6(4Z,7Z,10Z,13Z,16Z,19Z)/20:5(5Z,8Z,11Z,14Z,17Z)/22:6(4Z,7Z,10Z,13Z,16Z,19Z))
   1,2-Diacyl-sn-glycerol(22:6(4Z,7Z,10Z,13Z,16Z,19Z)/20:5(5Z,8Z,11Z,14Z,17Z)) + Phosphatidylethanolamine(22:6(4Z,7Z,10Z,13Z,16Z,19Z)/22:6(4Z,7Z,10Z,13Z,16Z,19Z)) -> 1-22:6(4Z,7Z,10Z,13Z,16Z,19Z)-2-lysophosphatidylethanolamine + Triacylglycerol (22:6(4Z,7Z,10Z,13Z,16Z,19Z)/20:5(5Z,8Z,11Z,14Z,17Z)/22:6(4Z,7Z,10Z,13Z,16Z,19Z))  (cytosol)
   Genes: CylT024712-RA or CylT028751-RA
   Note: Reaction included by getModelFromHomology

256. Phospholipid: diacylglycerol acyltransferase (22:6(4Z,7Z,10Z,13Z,16Z,19Z)/20:5(5Z,8Z,11Z,14Z,17Z)/22:6(4Z,7Z,10Z,13Z,16Z,19Z))
   1,2-Diacyl-sn-glycerol(22:6(4Z,7Z,10Z,13Z,16Z,19Z)/20:5(5Z,8Z,11Z,14Z,17Z)) + Phosphatidylethanolamine(18:2(9Z,12Z)/22:6(4Z,7Z,10Z,13Z,16Z,19Z)) -> 1-18:2(9Z,12Z)-2-lysophosphatidylethanolamine + Triacylglycerol (22:6(4Z,7Z,10Z,13Z,16Z,19Z)/20:5(5Z,8Z,11Z,14Z,17Z)/22:6(4Z,7Z,10Z,13Z,16Z,19Z))  (cytosol)
   Genes: CylT024712-RA or CylT028751-RA
   Note: Reaction included by getModelFromHomology

257. Phospholipid: diacylglycerol acyltransferase (14:0/20:5(5Z,8Z,11Z,14Z,17Z)/18:3(6Z,9Z,12Z))
   1,2-Diacyl-sn-glycerol(14:0/20:5(5Z,8Z,11Z,14Z,17Z)) + Phosphatidylcholine(14:0/18:3(6Z,9Z,12Z)) -> 1-14:0-2-lysophosphatidylcholine + Triacylglycerol (14:0/20:5(5Z,8Z,11Z,14Z,17Z)/18:3(6Z,9Z,12Z))  (cytosol)
   Genes: CylT024712-RA or CylT028751-RA
   Note: Reaction included by getModelFromHomology

258. Phospholipid: diacylglycerol acyltransferase (14:0/20:5(5Z,8Z,11Z,14Z,17Z)/18:3(6Z,9Z,12Z))
   1,2-Diacyl-sn-glycerol(14:0/20:5(5Z,8Z,11Z,14Z,17Z)) + Phosphatidylcholine(16:0/18:3(6Z,9Z,12Z)) -> 1-16:0-2-lysophosphatidylcholine + Triacylglycerol (14:0/20:5(5Z,8Z,11Z,14Z,17Z)/18:3(6Z,9Z,12Z))  (cytosol)
   Genes: CylT024712-RA or CylT028751-RA
   Note: Reaction included by getModelFromHomology

259. Phospholipid: diacylglycerol acyltransferase (14:0/20:5(5Z,8Z,11Z,14Z,17Z)/18:3(6Z,9Z,12Z))
   1,2-Diacyl-sn-glycerol(14:0/20:5(5Z,8Z,11Z,14Z,17Z)) + Phosphatidylcholine(16:1(9Z)/18:3(6Z,9Z,12Z)) -> 1-16:1(9Z)-2-lysophosphatidylcholine + Triacylglycerol (14:0/20:5(5Z,8Z,11Z,14Z,17Z)/18:3(6Z,9Z,12Z))  (cytosol)
   Genes: CylT024712-RA or CylT028751-RA
   Note: Reaction included by getModelFromHomology

260. Phospholipid: diacylglycerol acyltransferase (14:0/20:5(5Z,8Z,11Z,14Z,17Z)/18:3(6Z,9Z,12Z))
   1,2-Diacyl-sn-glycerol(14:0/20:5(5Z,8Z,11Z,14Z,17Z)) + Phosphatidylcholine(18:0/18:3(6Z,9Z,12Z)) -> 1-18:0-2-lysophosphatidylcholine + Triacylglycerol (14:0/20:5(5Z,8Z,11Z,14Z,17Z)/18:3(6Z,9Z,12Z))  (cytosol)
   Genes: CylT024712-RA or CylT028751-RA
   Note: Reaction included by getModelFromHomology

261. Phospholipid: diacylglycerol acyltransferase (14:0/20:5(5Z,8Z,11Z,14Z,17Z)/18:3(6Z,9Z,12Z))
   1,2-Diacyl-sn-glycerol(14:0/20:5(5Z,8Z,11Z,14Z,17Z)) + Phosphatidylcholine(18:2(9Z,12Z)/18:3(6Z,9Z,12Z)) -> 1-18:2(9Z,12Z)-2-lysophosphatidylcholine + Triacylglycerol (14:0/20:5(5Z,8Z,11Z,14Z,17Z)/18:3(6Z,9Z,12Z))  (cytosol)
   Genes: CylT024712-RA or CylT028751-RA
   Note: Reaction included by getModelFromHomology

262. Phospholipid: diacylglycerol acyltransferase (14:0/20:5(5Z,8Z,11Z,14Z,17Z)/18:3(6Z,9Z,12Z))
   1,2-Diacyl-sn-glycerol(14:0/20:5(5Z,8Z,11Z,14Z,17Z)) + Phosphatidylcholine(18:1(9Z)/18:3(6Z,9Z,12Z)) -> 1-18:1(9Z)-2-lysophosphatidylcholine + Triacylglycerol (14:0/20:5(5Z,8Z,11Z,14Z,17Z)/18:3(6Z,9Z,12Z))  (cytosol)
   Genes: CylT024712-RA or CylT028751-RA
   Note: Reaction included by getModelFromHomology

263. Phospholipid: diacylglycerol acyltransferase (14:0/20:5(5Z,8Z,11Z,14Z,17Z)/18:3(6Z,9Z,12Z))
   1,2-Diacyl-sn-glycerol(14:0/20:5(5Z,8Z,11Z,14Z,17Z)) + Phosphatidylcholine(20:5(5Z,8Z,11Z,14Z,17Z)/18:3(6Z,9Z,12Z)) -> 1-20:5(5Z,8Z,11Z,14Z,17Z)-2-lysophosphatidylcholine + Triacylglycerol (14:0/20:5(5Z,8Z,11Z,14Z,17Z)/18:3(6Z,9Z,12Z))  (cytosol)
   Genes: CylT024712-RA or CylT028751-RA
   Note: Reaction included by getModelFromHomology

264. Phospholipid: diacylglycerol acyltransferase (14:0/20:5(5Z,8Z,11Z,14Z,17Z)/18:3(6Z,9Z,12Z))
   1,2-Diacyl-sn-glycerol(14:0/20:5(5Z,8Z,11Z,14Z,17Z)) + Phosphatidylcholine(22:6(4Z,7Z,10Z,13Z,16Z,19Z)/18:3(6Z,9Z,12Z)) -> 1-22:6(4Z,7Z,10Z,13Z,16Z,19Z)-2-lysophosphatidylcholine + Triacylglycerol (14:0/20:5(5Z,8Z,11Z,14Z,17Z)/18:3(6Z,9Z,12Z))  (cytosol)
   Genes: CylT024712-RA or CylT028751-RA
   Note: Reaction included by getModelFromHomology

265. Phospholipid: diacylglycerol acyltransferase (14:0/20:5(5Z,8Z,11Z,14Z,17Z)/18:3(6Z,9Z,12Z))
   1,2-Diacyl-sn-glycerol(14:0/20:5(5Z,8Z,11Z,14Z,17Z)) + Phosphatidylethanolamine(14:0/18:3(6Z,9Z,12Z)) -> 1-Acyl-sn-glycero-3-phosphoethanolamine (n-C14:0) + Triacylglycerol (14:0/20:5(5Z,8Z,11Z,14Z,17Z)/18:3(6Z,9Z,12Z))  (cytosol)
   Genes: CylT024712-RA or CylT028751-RA
   Note: Reaction included by getModelFromHomology

266. Phospholipid: diacylglycerol acyltransferase (14:0/20:5(5Z,8Z,11Z,14Z,17Z)/18:3(6Z,9Z,12Z))
   1,2-Diacyl-sn-glycerol(14:0/20:5(5Z,8Z,11Z,14Z,17Z)) + Phosphatidylethanolamine(16:0/18:3(6Z,9Z,12Z)) -> 1-Acyl-sn-glycero-3-phosphoethanolamine (n-C16:0) + Triacylglycerol (14:0/20:5(5Z,8Z,11Z,14Z,17Z)/18:3(6Z,9Z,12Z))  (cytosol)
   Genes: CylT024712-RA or CylT028751-RA
   Note: Reaction included by getModelFromHomology

Subsystem: Triacylglycerol biosynthesis